Pathway: Nonribosomal peptide structures - Campylobacter jejuni subsp. jejuni 35925B2
KEGG pathway cjq01054
Organism: Campylobacter jejuni subsp. jejuni 35925B2 (Prokaryotes > Bacteria > Campylobacterota > Campylobacter)
Projected from a reference pathway through KEGG orthologs, so not all of it need apply to this organism.
Class: Metabolism > Metabolism of terpenoids and polyketides

Genes:
  UC78_0086: Aspartate racemase [K01779; EC 5.1.1.13]
